iS_1188 (pascalaldo/bigg_models_data): Reactions with no subsystem
Organism: an organism or community that the file does not name
19 reactions and 24 genes.

1. DsbC:glutathione thiotransferase (DSBCGT)
   protein disulfide isomerase II (oxidized) + 2 Reduced glutathione -> protein disulfide isomerase II (reduced) + Oxidized glutathione  (periplasm)
   Genes: S3078

2. DsbD reductase (DSBDR)
   fused thiol:disulfide interchange protein (oxidized) + Reduced thioredoxin -> fused thiol:disulfide interchange protein (reduced) + Oxidized thioredoxin  (cytosol)
   Genes: (S4557 and S2817) or (S4557 and S3905)

3. DsbG:glutathione thiotransferase (DSBGGT)
   periplasmic disulfide isomerase/thiol-disulphide oxidase (oxidized) + 2 Reduced glutathione -> periplasmic disulfide isomerase/thiol-disulphide oxidase (reduced) + Oxidized glutathione  (periplasm)
   Genes: S0528

4. glutaredoxin reductase (GRXR), EC 1.8.4.2
   glutaredoxin (oxidized) + 2 Reduced glutathione -> glutaredoxin (reduced) + Oxidized glutathione  (cytosol)
   Genes: S1148 or S4119 or S1814 or S0845

5. L-Lactate dehydrogenase (ubiquinone) (L-LACD2)
   L-Lactate + Ubiquinone-8 -> Pyruvate + Ubiquinol-8  (cytosol)
   Genes: S4124 or (S0281 and S0280 and S0279)

6. L-Lactate dehydrogenase (menaquinone) (L-LACD3)
   L-Lactate + Menaquinone 8 -> Menaquinol 8 + Pyruvate  (cytosol)
   Genes: S4124 or (S0281 and S0280 and S0279)

7. E. coli biomass objective function (iJO1366) - WT - with 53.95 GAM estimate (Ec_biomass_iJO1366_WT_53p95M)
   0.000223 10-Formyltetrahydrofolate [cytosol] + 0.000223 2-Demethylmenaquinol 8 [cytosol] + 2.5e-05 [2Fe-2S] iron-sulfur cluster [cytosol] + 0.000248 [4Fe-4S] iron-sulfur cluster [cytosol] + 0.000223 5-Methyltetrahydrofolate [cytosol] + 0.000279 Acetyl-CoA [cytosol] + 0.000223 Adenosylcobalamin [cytosol] + 0.499149 L-Alanine [cytosol] + 0.000223 S-Adenosyl-L-methionine [cytosol] + 0.28742 L-Arginine [cytosol] + 0.234232 L-Asparagine [cytosol] + 0.234232 L-Aspartate [cytosol] + 54.12 ATP [cytosol] + 0.000116 bis-molybdopterin guanine dinucleotide [cytosol] + 2e-06 Biotin [cytosol] + 0.004952 Calcium [cytosol] + 0.000223 chorismate [cytosol] + 0.004952 Chloride [cytosol] + 0.002944 cardiolipin (tetrahexadecanoyl, n-C16:0) [periplasm] + 0.00229 cardiolipin (tetrahexadec-9-enoyl, n-C16:1) [periplasm] + 0.00118 cardiolipin (tetraoctadec-11-enoyl, n-C18:1) [periplasm] + 0.000168 CoA [cytosol] + 2.4e-05 Co2+ [cytosol] + 0.008151 core oligosaccharide lipid A [extracellular space] + 0.129799 CTP [cytosol] + 0.000674 Cu2+ [cytosol] + 0.088988 L-Cysteine [cytosol] + 0.024805 dATP [cytosol] + 0.025612 dCTP [cytosol] + 0.025612 dGTP [cytosol] + 0.024805 dTTP [cytosol] + 0.000223 Enterochelin [cytosol] + 0.000223 FAD [cytosol] + 0.006388 Fe2+ [cytosol] + 0.007428 Fe3+ [cytosol] + 0.255712 L-Glutamine [cytosol] + 0.255712 L-Glutamate [cytosol] + 0.595297 Glycine [cytosol] + 0.154187 Glycogen [cytosol] + 0.000223 Reduced glutathione [cytosol] + 0.209121 GTP [cytosol] + 48.7529 H2O [cytosol] + 0.000223 Heme O [cytosol] + 0.092056 L-Histidine [cytosol] + 0.282306 L-Isoleucine [cytosol] + 0.18569 potassium [cytosol] + 0.437778 L-Leucine [cytosol] + 3e-06 lipoate (protein bound) [cytosol] + 0.333448 L-Lysine [cytosol] + 3.1e-05 Malonyl-CoA [cytosol] + 0.149336 L-Methionine [cytosol] + 0.008253 magnesium [cytosol] + 0.000223 5,10-Methylenetetrahydrofolate [cytosol] + 0.000658 Mn2+ [cytosol] + 7e-06 Molybdate [cytosol] + 7e-06 molybdopterin cytosine dinucleotide [cytosol] + 7e-06 molybdopterin guanine dinucleotide [cytosol] + 0.000223 Menaquinol 8 [cytosol] + 0.001345 two linked disacharide tripeptide murein units (uncrosslinked, middle of chain) [periplasm] + 0.000605 two disacharide linked murein units, tripeptide crosslinked tetrapeptide (A2pm->D-ala) (middle of chain) [periplasm] + 0.005381 two linked disacharide tetrapeptide murein units (uncrosslinked, middle of chain) [periplasm] + 0.005448 two disacharide linked murein units, tetrapeptide corsslinked tetrapeptide (A2pm->D-ala) (middle of chain) [periplasm] + 0.000673 three disacharide linked murein units (tetrapeptide crosslinked tetrapeptide (A2pm->D-ala) & tetrapeptide corsslinked tetrapeptide (A2pm->D-ala)) (middle of chain) [periplasm] + 0.001787 NAD+ [cytosol] + 4.5e-05 NADH [cytosol] + 0.000112 NADP+ [cytosol] + 0.000335 NADPH [cytosol] + 0.012379 Ammonium [cytosol] + 0.000307 nickel [cytosol] + 0.012366 phosphatidylethanolamine (dihexadecanoyl, n-C16:0) [cytosol] + 0.031798 phosphatidylethanolamine (dihexadecanoyl, n-C16:0) [periplasm] + 0.009618 phosphatidylethanolamine (dihexadec-9enoyl, n-C16:1) [cytosol] + 0.024732 phosphatidylethanolamine (dihexadec-9enoyl, n-C16:1) [periplasm] + 0.004957 phosphatidylethanolamine (dioctadec-11-enoyl, n-C18:1) [cytosol] + 0.012747 phosphatidylethanolamine (dioctadec-11-enoyl, n-C18:1) [periplasm] + 0.005707 Phosphatidylglycerol (dihexadecanoyl, n-C16:0) [cytosol] + 0.004892 Phosphatidylglycerol (dihexadecanoyl, n-C16:0) [periplasm] + 0.004439 Phosphatidylglycerol (dihexadec-9-enoyl, n-C16:1) [cytosol] + 0.003805 Phosphatidylglycerol (dihexadec-9-enoyl, n-C16:1) [periplasm] + 0.002288 Phosphatidylglycerol (dioctadec-11-enoyl, n-C18:1) [cytosol] + 0.001961 Phosphatidylglycerol (dioctadec-11-enoyl, n-C18:1) [periplasm] + 0.180021 L-Phenylalanine [cytosol] + 0.000223 Protoheme [cytosol] + 0.214798 L-Proline [cytosol] + 0.03327 Putrescine [cytosol] + 0.000223 Pyridoxal 5'-phosphate [cytosol] + 0.000223 Ubiquinol-8 [cytosol] + 0.000223 Riboflavin [cytosol] + 0.209684 L-Serine [cytosol] + 0.000223 Siroheme [cytosol] + 0.004126 Sulfate [cytosol] + 0.006744 Spermidine [cytosol] + 9.8e-05 Succinyl-CoA [cytosol] + 0.000223 5,6,7,8-Tetrahydrofolate [cytosol] + 0.000223 Thiamine diphosphate [cytosol] + 0.246506 L-Threonine [cytosol] + 0.055234 L-Tryptophan [cytosol] + 0.133993 L-Tyrosine [cytosol] + 5.5e-05 Undecaprenyl diphosphate [cytosol] + 0.140101 UTP [cytosol] + 0.411184 L-Valine [cytosol] + 0.000324 Zinc [cytosol] -> 53.95 ADP [cytosol] + 53.95 H+ [cytosol] + 53.9459 Phosphate [cytosol] + 0.749831 Diphosphate [cytosol]

8. Phosphonate hydrogenase (periplasm) (PPTHpp)
   H2O + Phosphonate -> H2 + Phosphate  (periplasm)
   Genes: S0252

9. superoxide dismutase (SPODMpp), EC 1.15.1.1
   2 H+ + 2 Superoxide anion -> Hydrogen peroxide + O2  (periplasm)
   Genes: S1805 Closed in the default model.

10. urocanate hydratase (UROCANH)
   H2O + Urocanate -> 4-Imidazolone-5-propanoate  (cytosol) Closed in the default model.

11. flavodoxin reductase NADPH (FLDR), EC 1.19.1.1, 1.19.1.
   flavodoxin-oxidized + H+ + NADPH -> flavodoxin-reduced + NADP+  (cytosol)
   Genes: (S0620 and S3745) or (S3080 and S3745)

12. glutathione peroxidase (GSHPO)
   2 Reduced glutathione + Hydrogen peroxide -> Oxidized glutathione + 2 H2O  (cytosol)
   Genes: S1638

13. Octadecenoyl coa cis trans isomerization (ODECOAI)
   Octadecenoyl-CoA (n-C18:1CoA) -> trans-Octadec-2-enoyl-CoA  (cytosol)
   Genes: S3830

14. Flavin NAD P H reductase (FLAVNADR)
   FAD + H+ + NADH -> FADH2 + NAD+  (cytosol)
   Genes: S4643

15. Valine pyruvate aminotransferase (VPAMT)
   3-Methyl-2-oxobutanoate + L-Alanine -> Pyruvate + L-Valine  (cytosol)
   Genes: S4153

16. E. coli biomass objective function (iJO1366) - core - with 53.95 GAM estimate (Ec_biomass_iJO1366_core_53p95M)
   0.000223 10-Formyltetrahydrofolate [cytosol] + 2.6e-05 [2Fe-2S] iron-sulfur cluster [cytosol] + 0.000223 2-Octaprenyl-6-hydroxyphenol [cytosol] + 0.00026 [4Fe-4S] iron-sulfur cluster [cytosol] + 0.513689 L-Alanine [cytosol] + 0.000223 S-Adenosyl-L-methionine [cytosol] + 0.295792 L-Arginine [cytosol] + 0.241055 L-Asparagine [cytosol] + 0.241055 L-Aspartate [cytosol] + 54.1248 ATP [cytosol] + 0.000122 bis-molybdopterin guanine dinucleotide [cytosol] + 2e-06 Biotin [cytosol] + 0.005205 Calcium [cytosol] + 0.005205 Chloride [cytosol] + 0.000576 CoA [cytosol] + 2.5e-05 Co2+ [cytosol] + 0.133508 CTP [cytosol] + 0.000709 Cu2+ [cytosol] + 0.09158 L-Cysteine [cytosol] + 0.026166 dATP [cytosol] + 0.027017 dCTP [cytosol] + 0.027017 dGTP [cytosol] + 0.026166 dTTP [cytosol] + 0.000223 FAD [cytosol] + 0.006715 Fe2+ [cytosol] + 0.007808 Fe3+ [cytosol] + 0.26316 L-Glutamine [cytosol] + 0.26316 L-Glutamate [cytosol] + 0.612638 Glycine [cytosol] + 0.215096 GTP [cytosol] + 48.6015 H2O [cytosol] + 0.094738 L-Histidine [cytosol] + 0.290529 L-Isoleucine [cytosol] + 0.195193 potassium [cytosol] + 0.019456 KDO(2)-lipid IV(A) [extracellular space] + 0.450531 L-Leucine [cytosol] + 0.343161 L-Lysine [cytosol] + 0.153686 L-Methionine [cytosol] + 0.008675 magnesium [cytosol] + 0.000223 5,10-Methylenetetrahydrofolate [cytosol] + 0.000691 Mn2+ [cytosol] + 7e-06 Molybdate [cytosol] + 0.013894 two disacharide linked murein units, pentapeptide crosslinked tetrapeptide (A2pm->D-ala) (middle of chain) [periplasm] + 0.001831 NAD+ [cytosol] + 0.000447 NADP+ [cytosol] + 0.013013 Ammonium [cytosol] + 0.000323 nickel [cytosol] + 0.017868 phosphatidylethanolamine (dihexadecanoyl, n-C16:0) [cytosol] + 0.045946 phosphatidylethanolamine (dihexadecanoyl, n-C16:0) [periplasm] + 0.054154 phosphatidylethanolamine (dihexadec-9enoyl, n-C16:1) [cytosol] + 0.02106 phosphatidylethanolamine (dihexadec-9enoyl, n-C16:1) [periplasm] + 0.185265 L-Phenylalanine [cytosol] + 0.000223 Protoheme [cytosol] + 0.221055 L-Proline [cytosol] + 0.000223 Pyridoxal 5'-phosphate [cytosol] + 0.000223 Riboflavin [cytosol] + 0.215792 L-Serine [cytosol] + 0.000223 Siroheme [cytosol] + 0.004338 Sulfate [cytosol] + 0.000223 5,6,7,8-Tetrahydrofolate [cytosol] + 0.000223 Thiamine diphosphate [cytosol] + 0.253687 L-Threonine [cytosol] + 0.056843 L-Tryptophan [cytosol] + 0.137896 L-Tyrosine [cytosol] + 5.5e-05 Undecaprenyl diphosphate [cytosol] + 0.144104 UTP [cytosol] + 0.423162 L-Valine [cytosol] + 0.000341 Zinc [cytosol] -> 53.95 ADP [cytosol] + 53.95 H+ [cytosol] + 53.9457 Phosphate [cytosol] + 0.773903 Diphosphate [cytosol]

17. tetradecenoyl coa cis trans isomerization (TDECOAI)
   Tetradecenoyl-CoA (n-C14:1CoA) -> trans-Tetradec-2-enoyl-CoA  (cytosol)
   Genes: S3830

18. adenylate kinase (DAMPK)
   ATP + dAMP <-> ADP + dADP  (cytosol)
   Genes: S0426

19. beta-fructofuranosidase (FFSDr)
   H2O + Sucrose 6-phosphate -> D-Fructose + D-Glucose 6-phosphate  (cytosol)
   Genes: S2470

Genes: S3078, S4557, S2817, S3905, S0528, S1148, S4119, S1814, S0845, S4124, S0281, S0280, S0279, S0252, S1805, S0620, S3745, S3080, S1638, S3830, S4643, S4153, S0426, S2470